AGORA2 Bacillus cereus AH1273: Pyrimidine catabolism
Organism: Bacillus cereus AH1273
12 reactions and 8 genes.

1. Cytosine Deaminase (CSND), EC 3.5.4.1
   cytosine + Water + proton -> Ammonium + uracil  (cytosol)
   Genes: BCERE0030_RS21040

2. Pyrimidine-Nucleoside Phosphorylase (Uracil) (PYNP2r), EC 2.4.2.2, 2.4.2.3
   hydrogenphosphate + Uridine <-> alpha-D-Ribose 1-phosphate + uracil  (cytosol)
   Genes: BCERE0030_RS09040 or BCERE0030_RS19005

3. pyrimidine nucleoside phosphorylase cytosine (PYNP1r), EC 2.4.2.2
   cytosine + alpha-D-Ribose 1-phosphate <-> Cytidine + hydrogenphosphate  (cytosol)
   Genes: BCERE0030_RS19005 or BCERE0030_RS09040

4. Cytidine Deaminase (CYTD), EC 3.5.4.5
   Cytidine + Water + proton -> Ammonium + Uridine  (cytosol)
   Genes: BCERE0030_RS13610 or BCERE0030_RS09045 or BCERE0030_RS19985

5. DCMP Deaminase (DCMPDA), EC 3.5.4.12
   dCMP + Water + proton <-> dUMP + Ammonium  (cytosol)
   Genes: BCERE0030_RS20285

6. 5-Nucleotidase (dUMP) (NTD1), EC 3.1.3.5, 3.1.3.89
   dUMP + Water -> Deoxyuridine + hydrogenphosphate  (cytosol)
   Genes: BCERE0030_RS18930

7. 5-Methylcytosine aminohydrolase (MCSNAH1r), EC 3.5.4.1
   5-Methylcytosine + Water + proton -> Ammonium + Thymine  (cytosol)
   Genes: BCERE0030_RS21040

8. 5-Nucleotidase (UMP) (NTD2), EC 3.1.3.5
   Water + UMP -> hydrogenphosphate + Uridine  (cytosol)
   Genes: BCERE0030_RS18930

9. 5-Nucleotidase (dCMP) (NTD3), EC 3.1.3.5, 3.1.3.89
   dCMP + Water -> Deoxycytidine + hydrogenphosphate  (cytosol)
   Genes: BCERE0030_RS18930

10. Deoxycytidine Deaminase (DCYTD), EC 3.5.4.5
   Deoxycytidine + Water + proton -> Deoxyuridine + Ammonium  (cytosol)
   Genes: BCERE0030_RS19985 or BCERE0030_RS13610 or BCERE0030_RS09045

11. 5-Nucleotidase (CMP) (NTD4), EC 3.1.3.5, 3.1.3.91
   CMP + Water -> Cytidine + hydrogenphosphate  (cytosol)
   Genes: BCERE0030_RS18930

12. 5-Nucleotidase (dTMP) (NTD5), EC 3.1.3.35, 3.1.3.5, 3.1.3.89
   dTMP + Water -> hydrogenphosphate + Thymidine  (cytosol)
   Genes: BCERE0030_RS18930

Genes: BCERE0030_RS21040, BCERE0030_RS13610, BCERE0030_RS09045, BCERE0030_RS19985, BCERE0030_RS20285, BCERE0030_RS18930, BCERE0030_RS19005, BCERE0030_RS09040